Pathway: Metabolic pathways - Tahibacter amnicola (part 7 of 8)
KEGG pathway tamn01100
Organism: Tahibacter amnicola (Prokaryotes > Bacteria > other Gammaproteobacteria > Tahibacter)
The steps and any description are KEGG's general ones. This genome's genes are matched to them by orthology.

[Further reactions]
3-Methyl-2-oxobutanoic acid <=> [Dihydrolipoyllysine-residue (2-methylpropanoyl)transferase] S-(2-methylpropanoyl)dihydrolipoyllysine. 3-Methyl-2-oxobutanoic acid + Enzyme N6-(lipoyl)lysine <=> [Dihydrolipoyllysine-residue (2-methylpropanoyl)transferase] S-(2-methylpropanoyl)dihydrolipoyllysine + CO2 (R01701, EC 1.2.4.4). Catalysed by 2-oxoisovalerate dehydrogenase E1 component subunit alpha: pdhA; 2-oxoisovalerate dehydrogenase E1 component subunit beta: N4264_05985; 2-oxoisovalerate dehydrogenase E1 component: N4264_07425.
2-Oxobutanoate <=> 2-(alpha-Hydroxypropyl)thiamine diphosphate. 2-Oxobutanoate + Thiamin diphosphate <=> 2-(alpha-Hydroxypropyl)thiamine diphosphate + CO2 (R10996, EC 1.2.4.4). Catalysed by 2-oxoisovalerate dehydrogenase E1 component subunit alpha: pdhA; 2-oxoisovalerate dehydrogenase E1 component subunit beta: N4264_05985; 2-oxoisovalerate dehydrogenase E1 component: N4264_07425.
2-(alpha-Hydroxypropyl)thiamine diphosphate <=> Enzyme N6-(S-propyldihydrolipoyl)lysine. 2-(alpha-Hydroxypropyl)thiamine diphosphate + Enzyme N6-(lipoyl)lysine <=> Enzyme N6-(S-propyldihydrolipoyl)lysine + Thiamin diphosphate (R10997, EC 1.2.4.4). Catalysed by 2-oxoisovalerate dehydrogenase E1 component subunit alpha: pdhA; 2-oxoisovalerate dehydrogenase E1 component subunit beta: N4264_05985; 2-oxoisovalerate dehydrogenase E1 component: N4264_07425.
(S)-3-Methyl-2-oxopentanoic acid <=> L-Isoleucine. L-Isoleucine + NAD+ + H2O <=> (S)-3-Methyl-2-oxopentanoic acid + Ammonia + NADH + H+ (R02196, EC 1.4.1.9). Catalysed by leucine dehydrogenase: N4264_19005.
(S)-3-Methyl-2-oxopentanoic acid <=> [Dihydrolipoyllysine-residue (2-methylpropanoyl)transferase] S-(2-methylbutanoyl)dihydrolipoyllysine. (S)-3-Methyl-2-oxopentanoic acid + Enzyme N6-(lipoyl)lysine <=> [Dihydrolipoyllysine-residue (2-methylpropanoyl)transferase] S-(2-methylbutanoyl)dihydrolipoyllysine + CO2 (R04225, EC 1.2.4.4). Catalysed by 2-oxoisovalerate dehydrogenase E1 component subunit alpha: pdhA; 2-oxoisovalerate dehydrogenase E1 component subunit beta: N4264_05985; 2-oxoisovalerate dehydrogenase E1 component: N4264_07425.
(S)-2-Methylbutanoyl-CoA <=> [Dihydrolipoyllysine-residue (2-methylpropanoyl)transferase] S-(2-methylbutanoyl)dihydrolipoyllysine. (S)-2-Methylbutanoyl-CoA + Enzyme N6-(dihydrolipoyl)lysine <=> CoA + [Dihydrolipoyllysine-residue (2-methylpropanoyl)transferase] S-(2-methylbutanoyl)dihydrolipoyllysine (R03174, EC 2.3.1.168). Catalysed by 2-oxoisovalerate dehydrogenase E2 component (dihydrolipoyl transacylase): N4264_05975.
D-Fructose <=> D-Fructose 6-phosphate. ATP + D-Fructose <=> ADP + D-Fructose 6-phosphate (R00760, EC 2.7.1.4). Catalysed by fructokinase: N4264_12595.
D-Fructose 1-phosphate <=> Glycerone phosphate. D-Fructose 1-phosphate <=> Glycerone phosphate + D-Glyceraldehyde (R02568, EC 4.1.2.13). Catalysed by fructose-bisphosphate aldolase, class I: N4264_04335.
D-Mannose <=> D-Mannose 6-phosphate. Protein N(pi)-phospho-L-histidine + D-Mannose <=> Protein histidine + D-Mannose 6-phosphate (R02630, EC 2.7.1.191). Catalysed by mannose PTS system EIIA component: N4264_22635.
beta-D-Glucose <=> beta-D-Glucose 6-phosphate. ATP + beta-D-Glucose <=> ADP + beta-D-Glucose 6-phosphate (R01600, EC 2.7.1.2). Catalysed by glucokinase: glk.
CTP <=> CMP. CTP + H2O <=> CMP + Diphosphate (R00515, EC 3.6.1.9, 3.6.1.-). Catalysed by nucleoside triphosphate diphosphatase: mazG; nucleoside triphosphate pyrophosphatase: N4264_09930.
CMP <=> Cytosine. CMP + H2O <=> Cytosine + D-Ribose 5-phosphate (R00510, EC 3.2.2.10). Catalysed by pyrimidine/purine-5'-nucleotide nucleosidase: ppnN.
CMP <=> Cytidine. CMP + H2O <=> Cytidine + Orthophosphate (R00511, EC 3.1.3.5). Catalysed by 5'-nucleotidase: N4264_07385; 5'/3'-nucleotidase: surE.
Uracil <=> Cytosine. Cytosine + H2O <=> Uracil + Ammonia (R00974, EC 3.5.4.1). Catalysed by cytosine/creatinine deaminase: N4264_03915.
Uracil <=> Pseudouridine 5'-phosphate. Uracil + D-Ribose 5-phosphate <=> Pseudouridine 5'-phosphate + H2O (R01055, EC 4.2.1.70). Catalysed by pseudouridylate synthase: N4264_13350.
CDP <=> CMP. ATP + CMP <=> ADP + CDP (R00512, EC 2.7.4.25). Catalysed by CMP/dCMP kinase: cmk (N4264_17990).
dCTP <=> dUTP. dCTP + H2O <=> dUTP + Ammonia (R02325, EC 3.5.4.13). Catalysed by dCTP deaminase: dcd (N4264_07865).
dUDP <=> dUMP. ATP + dUMP <=> ADP + dUDP (R02098, EC 2.7.4.9). Catalysed by dTMP kinase: tmk.
L-Serine <=> D-Serine (R00589, EC 5.1.1.10). Catalysed by amino-acid racemase: N4264_16605.
L-Serine <=> Dehydroalanine. L-Serine <=> Dehydroalanine + H2O (R00590, EC 4.3.1.17). Catalysed by L-serine dehydratase: N4264_23165; L-serine/L-threonine ammonia-lyase: N4264_03740.
L-Serine <=> L-Cysteine. L-Serine + Hydrogen sulfide <=> L-Cysteine + H2O (R00891, EC 4.2.1.22). Catalysed by cystathionine beta-synthase: N4264_06055.
L-Serine <=> 5,10-Methylenetetrahydromethanopterin. L-Serine + 5,6,7,8-Tetrahydromethanopterin <=> 5,10-Methylenetetrahydromethanopterin + Glycine + H2O (R09099, EC 2.1.2.1). Catalysed by glycine hydroxymethyltransferase: N4264_24030.
Chitin <=> N-Acetyl-D-glucosamine. Chitin + H2O <=> N-Acetyl-D-glucosamine + Chitin (R01206, EC 3.2.1.14). Catalysed by chitinase: N4264_17535, N4264_17545, N4264_19120.
N-Acetyl-D-glucosamine <=> N-Acetyl-alpha-D-glucosamine 1-phosphate. N-Acetyl-D-glucosamine + ATP <=> N-Acetyl-alpha-D-glucosamine 1-phosphate + ADP (R08968, EC 2.7.1.162, 2.7.1.-). Catalysed by N-acetylmuramate 1-kinase: N4264_20890.
Chitin <=> Chitobiose. Chitin + H2O <=> Chitobiose + Chitin (R02334, EC 3.2.1.14). Catalysed by chitinase: N4264_17535, N4264_17545, N4264_19120.
Chitobiose <=> N-Acetyl-D-glucosamine. Chitobiose + H2O <=> 2 N-Acetyl-D-glucosamine (R00022, EC 3.2.1.52). Catalysed by beta-N-acetylhexosaminidase: nagZ (N4264_08585); hexosaminidase: N4264_04820.
Uroporphyrinogen I <=> Coproporphyrinogen I. Uroporphyrinogen I <=> Coproporphyrinogen I + 4 CO2 (R04972, EC 4.1.1.37). Catalysed by uroporphyrinogen decarboxylase: hemE.
Heme <=> Heme O. Heme + H2O + trans,trans-Farnesyl diphosphate <=> Heme O + Diphosphate (R07411, EC 2.5.1.141). Catalysed by heme o synthase: cyoE (N4264_00870).
Heme O <=> Heme A. Heme O + H2O + 2 Acceptor <=> Heme A + 2 Reduced acceptor (R07412, EC 1.17.99.9). Catalysed by heme a synthase: N4264_03105.
Hydroxyproline <=> L-1-Pyrroline-3-hydroxy-5-carboxylate. Hydroxyproline + NAD+ <=> L-1-Pyrroline-3-hydroxy-5-carboxylate + NADH + H+ (R03291, EC 1.5.1.2). Catalysed by pyrroline-5-carboxylate reductase: proC.
Hydroxyproline <=> L-1-Pyrroline-3-hydroxy-5-carboxylate. Hydroxyproline + NADP+ <=> L-1-Pyrroline-3-hydroxy-5-carboxylate + NADPH + H+ (R03293, EC 1.5.1.2). Catalysed by pyrroline-5-carboxylate reductase: proC.
L-Proline <=> D-Proline (R01255, EC 5.1.1.4). Catalysed by proline racemase: N4264_04835.
alpha-D-Ribose 1-phosphate <=> D-Ribose 5-phosphate (R01057, EC 5.4.2.2). Catalysed by phosphomannomutase / phosphoglucomutase: N4264_00965.
UMP <=> UTP. UTP + H2O <=> UMP + Diphosphate (R00662, EC 3.6.1.9, 3.6.1.-). Catalysed by nucleoside triphosphate diphosphatase: mazG; nucleoside triphosphate pyrophosphatase: N4264_09930; UTP pyrophosphatase: N4264_04555.
UMP <=> Uridine. UMP + H2O <=> Uridine + Orthophosphate (R00963, EC 3.1.3.5). Catalysed by 5'-nucleotidase: N4264_07385; 5'/3'-nucleotidase: surE.
UMP <=> Uracil. UMP + H2O <=> Uracil + D-Ribose 5-phosphate (R12955, EC 3.2.2.10). Catalysed by pyrimidine/purine-5'-nucleotide nucleosidase: ppnN.
Riboflavin <=> FMN. FMN + H2O <=> Riboflavin + Orthophosphate (R00548, EC 3.1.3.102, 3.1.3.2). Catalysed by acid phosphatase (class A): N4264_19230; FMN hydrolase / 5-amino-6-(5-phospho-D-ribitylamino)uracil phosphatase: N4264_25230.
Thiamin diphosphate <=> Thiamin monophosphate. Thiamin diphosphate + H2O <=> Thiamin monophosphate + Orthophosphate (R00615, EC 3.6.1.-). Catalysed by ribosome biogenesis GTPase / thiamine phosphate phosphatase: rsgA.
Thiamin diphosphate <=> Thiamin triphosphate. Thiamin diphosphate + ADP <=> Thiamin triphosphate + AMP (R11319, EC 2.7.4.3). Catalysed by adenylate kinase: N4264_05135.
1-Phosphatidyl-D-myo-inositol <=> Inositol 1-phosphate. 1-Phosphatidyl-D-myo-inositol + H2O <=> Inositol 1-phosphate + 1,2-Diacyl-sn-glycerol (R03332, EC 3.1.4.3, 4.6.1.13). Catalysed by phospholipase C: N4264_09595; 1-phosphatidylinositol phosphodiesterase: N4264_11055, N4264_11200.
Inositol 1-phosphate <=> myo-Inositol. Inositol 1-phosphate + H2O <=> myo-Inositol + Orthophosphate (R01185, EC 3.1.3.25). Catalysed by myo-inositol-1(or 4)-monophosphatase: N4264_21325.
Menaquinone <=> Menaquinol. Menaquinone + H+ + NADH <=> Menaquinol + NAD+ (R02964, EC 1.6.5.2). Catalysed by NAD(P)H dehydrogenase (quinone): wrbA (N4264_22420).
2-Polyprenyl-6-methoxyphenol <=> 2-Polyprenyl-6-methoxy-1,4-benzoquinone. 2-Polyprenyl-6-methoxyphenol + Oxygen <=> 2-Polyprenyl-6-methoxy-1,4-benzoquinone + H2O (R08773, EC 1.14.13.-). Catalysed by 2-octaprenyl-6-methoxyphenol hydroxylase: ubiH.
2-Polyprenyl-6-methoxy-1,4-benzoquinone <=> 2-Polyprenyl-3-methyl-6-methoxy-1,4-benzoquinone. 2-Polyprenyl-6-methoxy-1,4-benzoquinone + S-Adenosyl-L-methionine <=> 2-Polyprenyl-3-methyl-6-methoxy-1,4-benzoquinone + S-Adenosyl-L-homocysteine (R08774). Catalysed by demethylmenaquinone methyltransferase / 2-methoxy-6-polyprenyl-1,4-benzoquinol methylase: ubiE.
2-Polyprenyl-3-methyl-6-methoxy-1,4-benzoquinone <=> 2-Polyprenyl-3-methyl-5-hydroxy-6-methoxy-1,4-benzoquinone. 2-Polyprenyl-3-methyl-6-methoxy-1,4-benzoquinone + Reduced acceptor + Oxygen <=> 2-Polyprenyl-3-methyl-5-hydroxy-6-methoxy-1,4-benzoquinone + Acceptor + H2O (R08775, EC 1.14.13.-). Catalysed by 3-demethoxyubiquinol 3-hydroxylase: N4264_22215; 3-demethoxyubiquinol 3-hydroxylase: coq7, N4264_06185.
Links Ubiquinol and Ubiquinone. 2 Ubiquinol + Oxygen + 4 H+ <=> 2 Ubiquinone + 2 H2O + 4 H+ (R11325, EC 7.1.1.7). Catalysed by cytochrome bd ubiquinol oxidase subunit I: N4264_05870, N4264_17770; cytochrome bd ubiquinol oxidase subunit II: cydB (N4264_05875).
meso-2,6-Diaminoheptanedioate <=> UDP-N-acetylmuramoyl-L-alanyl-gamma-D-glutamyl-meso-2,6-diaminopimelate. ATP + UDP-N-acetylmuramoyl-L-alanyl-D-glutamate + meso-2,6-Diaminoheptanedioate <=> ADP + Orthophosphate + UDP-N-acetylmuramoyl-L-alanyl-gamma-D-glutamyl-meso-2,6-diaminopimelate (R02788, EC 6.3.2.13). Catalysed by UDP-N-acetylmuramoyl-L-alanyl-D-glutamate--2,6-diaminopimelate ligase: N4264_23770.
UDP-N-acetylmuramoyl-L-alanyl-D-glutamyl-6-carboxy-L-lysyl-D-alanyl-D-alanine <=> Undecaprenyl-diphospho-N-acetylmuramoyl-L-alanyl-D-glutamyl-meso-2,6-diaminopimeloyl-D-alanyl-D-alanine. UDP-N-acetylmuramoyl-L-alanyl-D-glutamyl-6-carboxy-L-lysyl-D-alanyl-D-alanine + di-trans,poly-cis-Undecaprenyl phosphate <=> UMP + Undecaprenyl-diphospho-N-acetylmuramoyl-L-alanyl-D-glutamyl-meso-2,6-diaminopimeloyl-D-alanyl-D-alanine (R05630, EC 2.7.8.13). Catalysed by phospho-N-acetylmuramoyl-pentapeptide-transferase: mraY (N4264_23760).
Undecaprenyl-diphospho-N-acetylmuramoyl-L-alanyl-D-glutamyl-meso-2,6-diaminopimeloyl-D-alanyl-D-alanine <=> Undecaprenyl-diphospho-N-acetylmuramoyl-(N-acetylglucosamine)-L-alanyl-D-glutamyl-meso-2,6-diaminopimeloyl-D-alanyl-D-alanine. Undecaprenyl-diphospho-N-acetylmuramoyl-L-alanyl-D-glutamyl-meso-2,6-diaminopimeloyl-D-alanyl-D-alanine + UDP-N-acetyl-alpha-D-glucosamine <=> Undecaprenyl-diphospho-N-acetylmuramoyl-(N-acetylglucosamine)-L-alanyl-D-glutamyl-meso-2,6-diaminopimeloyl-D-alanyl-D-alanine + UDP (R05032, EC 2.4.1.227). Catalysed by UDP-N-acetylglucosamine--N-acetylmuramyl-(pentapeptide) pyrophosphoryl-undecaprenol N-acetylglucosamine transferase: murG (N4264_23750).
UDP-glucose <=> D-Glucose 1-phosphate. UDP-glucose + H2O <=> UMP + D-Glucose 1-phosphate (R00287, EC 3.6.1.9). Catalysed by nucleoside triphosphate diphosphatase: mazG.
Sucrose <=> D-Glucose + D-Fructose. Sucrose + H2O <=> D-Fructose + D-Glucose (R00801, EC 3.2.1.20). Catalysed by alpha-glucosidase: N4264_00260.
UDP-glucose <=> alpha,alpha'-Trehalose 6-phosphate. UDP-glucose + alpha-D-Glucose 6-phosphate <=> UDP + alpha,alpha'-Trehalose 6-phosphate (R02737, EC 2.4.1.15). Catalysed by trehalose 6-phosphate synthase: otsA (N4264_17485).
alpha,alpha'-Trehalose 6-phosphate <=> alpha,alpha-Trehalose. alpha,alpha'-Trehalose 6-phosphate + H2O <=> alpha,alpha-Trehalose + Orthophosphate (R02778, EC 3.1.3.12). Catalysed by trehalose 6-phosphate phosphatase: otsB (N4264_17475).
Cellulose <=> Cellodextrin. Cellulose + H2O <=> Cellulose + Cellodextrin (R11307, EC 3.2.1.4). Catalysed by endoglucanase: N4264_11655.
Cellodextrin <=> Cellobiose (R11308, EC 3.2.1.4). Catalysed by endoglucanase: N4264_11655.
O-Succinyl-L-homoserine <=> 2-Oxobutanoate. O-Succinyl-L-homoserine + H2O <=> 2-Oxobutanoate + Succinate + Ammonia (R00999, EC 2.5.1.48). Catalysed by cystathionine gamma-synthase: N4264_05170, metB.
O-Succinyl-L-homoserine <=> L-Homocysteine. O-Succinyl-L-homoserine + Hydrogen sulfide <=> L-Homocysteine + Succinate (R01288, EC 2.5.1.48). Catalysed by cystathionine gamma-synthase: N4264_05170, metB.
L-Formylkynurenine <=> Formylanthranilate. L-Formylkynurenine + H2O <=> Formylanthranilate + L-Alanine (R03936, EC 3.7.1.3). Catalysed by kynureninase: kynU.
Anthranilate <=> L-Kynurenine. L-Kynurenine + H2O <=> Anthranilate + L-Alanine (R00987, EC 3.7.1.3). Catalysed by kynureninase: kynU.
Nicotinate D-ribonucleotide <=> Deamino-NAD+. Deamino-NAD+ + H2O <=> AMP + Nicotinate D-ribonucleotide (R03004, EC 3.6.1.22, 3.6.1.9). Catalysed by NAD+ diphosphatase: nudC (N4264_00115); nucleoside triphosphate diphosphatase: mazG.
Nicotinate D-ribonucleotide <=> Nicotinate D-ribonucleoside. Nicotinate D-ribonucleotide + H2O <=> Nicotinate D-ribonucleoside + Orthophosphate (R03346, EC 3.1.3.5). Catalysed by 5'-nucleotidase: N4264_07385; 5'/3'-nucleotidase: surE.
NAD+ <=> NADP+. ATP + NAD+ <=> ADP + NADP+ (R00104, EC 2.7.1.23). Catalysed by NAD+ kinase: N4264_22770.
NAD+ <=> Nicotinamide. NAD+ + Histone N6-acetyl-L-lysine + H2O <=> Nicotinamide + Histone-L-lysine + O-Acetyl-ADP-ribose + H+ (R10633, EC 2.3.1.286). Catalysed by NAD-dependent protein deacetylase/lipoamidase: N4264_09330.
NAD+ <=> Nicotinamide. NAD+ + Protein N6-acetyl-L-lysine + H2O <=> Nicotinamide + Protein lysine + O-Acetyl-ADP-ribose + H+ (R10634, EC 2.3.1.286). Catalysed by NAD-dependent protein deacetylase/lipoamidase: N4264_09330.
NAD+ <=> NADP+. NADPH + NAD+ + H+ <=> NADP+ + NADH + H+ (R13176, EC 7.1.1.1). Catalysed by proton-translocating NAD(P)+ transhydrogenase subunit alpha: N4264_22485, N4264_22490; proton-translocating NAD(P)+ transhydrogenase subunit beta: N4264_22480.
dGDP <=> dGTP. dGTP + Pyruvate <=> dGDP + Phosphoenolpyruvate (R01858, EC 2.7.1.40). Catalysed by pyruvate kinase: pyk.
dGDP <=> dGMP. ATP + dGMP <=> ADP + dGDP (R02090, EC 2.7.4.8). Catalysed by guanylate kinase: gmk.
dCDP <=> dCMP. ATP + dCMP <=> ADP + dCDP (R01665, EC 2.7.4.25). Catalysed by CMP/dCMP kinase: cmk.
4-Methyl-2-oxopentanoate <=> L-Leucine. L-Leucine + H2O + NAD+ <=> 4-Methyl-2-oxopentanoate + Ammonia + NADH + H+ (R01088, EC 1.4.1.9). Catalysed by leucine dehydrogenase: N4264_19005.
Links Enzyme N6-(lipoyl)lysine + 4-Methyl-2-oxopentanoate and [Dihydrolipoyllysine-residue (2-methylpropanoyl)transferase] S-(3-methylbutanoyl)dihydrolipoyllysine. 4-Methyl-2-oxopentanoate + Enzyme N6-(lipoyl)lysine <=> [Dihydrolipoyllysine-residue (2-methylpropanoyl)transferase] S-(3-methylbutanoyl)dihydrolipoyllysine + CO2 (R01702, EC 1.2.4.4). Catalysed by 2-oxoisovalerate dehydrogenase E1 component subunit alpha: pdhA; 2-oxoisovalerate dehydrogenase E1 component subunit beta: N4264_05985; 2-oxoisovalerate dehydrogenase E1 component: N4264_07425.
L-Alanine <=> Pyruvate. L-Alanine + NAD+ + H2O <=> Pyruvate + Ammonia + NADH + H+ (R00396, EC 1.4.1.1). Catalysed by alanine dehydrogenase: ald (N4264_10460).
L-Alanine <=> D-Alanine (R00401, EC 5.1.1.1). Catalysed by alanine racemase: alr (N4264_09500).
Formate <=> CO2. Formate + NAD+ <=> H+ + CO2 + NADH (R00519, EC 1.17.1.9). Catalysed by formate dehydrogenase major subunit: fdhF (N4264_24560); formate dehydrogenase iron-sulfur subunit: N4264_24565; formate dehydrogenase subunit delta: N4264_24550; formate dehydrogenase subunit gamma: N4264_24570.
L-Arginine <=> D-Arginine (R00567, EC 5.1.1.10). Catalysed by amino-acid racemase: N4264_16605.
Indole <=> L-Tryptophan. L-Serine + Indole <=> L-Tryptophan + H2O (R00674, EC 4.2.1.20). Catalysed by tryptophan synthase alpha chain: trpA; tryptophan synthase beta chain: trpB.
Pyridoxal phosphate <=> Pyridoxamine phosphate. Pyridoxamine phosphate + H2O + Oxygen <=> Pyridoxal phosphate + Ammonia + Hydrogen peroxide (R00277, EC 1.4.3.5). Catalysed by pyridoxamine 5'-phosphate oxidase: pdxH.
O-Phospho-L-serine <=> L-Cysteine. O-Phospho-L-serine + Hydrogen sulfide <=> L-Cysteine + Orthophosphate (R07274, EC 2.5.1.47). Catalysed by cysteine synthase: cysK.
Tryptamine <=> Indole-3-acetaldehyde. Tryptamine + H2O + Oxygen <=> Indole-3-acetaldehyde + Ammonia + Hydrogen peroxide (R02173, EC 1.4.3.4). Catalysed by monoamine oxidase: N4264_03875.
Thymine <=> Thymidine. Thymidine + Orthophosphate <=> Thymine + 2-Deoxy-D-ribose 1-phosphate (R01570, EC 2.4.2.4). Catalysed by thymidine phosphorylase: N4264_14600, N4264_14985.
Thymidine <=> dTMP. ATP + Thymidine <=> ADP + dTMP (R01567, EC 2.7.1.21). Catalysed by thymidine kinase: N4264_02740.
dTTP <=> dTMP. dTTP + H2O <=> dTMP + Diphosphate (R11323, EC 3.6.1.9, 3.6.1.-). Catalysed by nucleoside triphosphate diphosphatase: mazG; nucleoside triphosphate pyrophosphatase: N4264_09930.
dTMP <=> Thymine. dTMP + H2O <=> Thymine + 2-Deoxy-D-ribose 1-phosphate (R12956, EC 3.2.2.10). Catalysed by pyrimidine/purine-5'-nucleotide nucleosidase: ppnN.
Thymidine <=> dTMP. dTMP + H2O <=> Thymidine + Orthophosphate (R01569, EC 3.1.3.5). Catalysed by 5'-nucleotidase: N4264_07385; 5'/3'-nucleotidase: surE.
7,8-Diaminononanoate <=> 8-Amino-7-(carboxyamino)nonanoate. 7,8-Diaminononanoate + CO2 <=> 8-Amino-7-(carboxyamino)nonanoate (R12933, EC 6.3.3.3). Catalysed by dethiobiotin synthetase: bioD.
3-Hydroxypimeloyl-CoA <=> 3-Oxopimeloyl-CoA. 3-Hydroxypimeloyl-CoA + NAD+ <=> 3-Oxopimeloyl-CoA + NADH + H+ (R05305, EC 1.1.1.35). Catalysed by 3-hydroxyacyl-CoA dehydrogenase / enoyl-CoA hydratase / 3-hydroxybutyryl-CoA epimerase: N4264_08500; 3-hydroxyacyl-CoA dehydrogenase: N4264_17890.
3-Oxopimeloyl-CoA <=> Glutaryl-CoA. 3-Oxopimeloyl-CoA + CoA <=> Glutaryl-CoA + Acetyl-CoA (R05586, EC 2.3.1.16). Catalysed by acetyl-CoA acyltransferase: N4264_17895.
Biotin <=> Biotinyl-5'-AMP. ATP + Biotin <=> Diphosphate + Biotinyl-5'-AMP (R01074, EC 6.3.4.15). Catalysed by BirA family transcriptional regulator, biotin operon repressor / biotin---[acetyl-CoA-carboxylase] ligase: N4264_24200.
Biotinyl-5'-AMP <=> Holo-[carboxylase]. Biotinyl-5'-AMP + Apo-[carboxylase] <=> AMP + Holo-[carboxylase] (R05145, EC 6.3.4.15). Catalysed by BirA family transcriptional regulator, biotin operon repressor / biotin---[acetyl-CoA-carboxylase] ligase: N4264_24200.
(S)-Ureidoglycolate <=> Urea. (S)-Ureidoglycolate <=> Glyoxylate + Urea (R00776, EC 4.3.2.3). Catalysed by ureidoglycolate lyase: N4264_03220.
HCO3- <=> CO2. HCO3- + H+ <=> CO2 + H2O (R10092, EC 4.2.1.1). Catalysed by carbonic anhydrase: can (N4264_19870).
Starch <=> Dextrin. Starch <=> Dextrin + Maltose (R02112, EC 3.2.1.1). Catalysed by alpha-amylase: N4264_00225.
Maltodextrin <=> Maltose. Maltodextrin + H2O <=> Maltose (R11262, EC 3.2.1.1). Catalysed by alpha-amylase: N4264_00225.
Maltose <=> D-Glucose. Maltose + H2O <=> 2 D-Glucose (R00028, EC 3.2.1.20). Catalysed by alpha-glucosidase: N4264_00260.
S-Adenosyl-L-homocysteine <=> S-Inosyl-L-homocysteine. S-Adenosyl-L-homocysteine + H2O <=> S-Inosyl-L-homocysteine + Ammonia (R00193, EC 3.5.4.28). Catalysed by 5-methylthioadenosine/S-adenosylhomocysteine deaminase: N4264_10515.
7,8-Dihydrobiopterin <=> Biopterin. 7,8-Dihydrobiopterin + NADP+ <=> Biopterin + NADPH + H+ (R12644, EC 1.5.1.33). Catalysed by pteridine reductase: N4264_00820.
Tetrahydrobiopterin <=> Biopterin. Tetrahydrobiopterin + 2 NADP+ <=> Biopterin + 2 NADPH + 2 H+ (R01812, EC 1.5.1.33). Catalysed by pteridine reductase: N4264_00820.
Tetrahydrobiopterin <=> 4a-Hydroxytetrahydrobiopterin. L-Phenylalanine + Tetrahydrobiopterin + Oxygen <=> L-Tyrosine + 4a-Hydroxytetrahydrobiopterin (R07211, EC 1.14.16.1). Catalysed by phenylalanine-4-hydroxylase: phhA.
4a-Hydroxytetrahydrobiopterin <=> Dihydrobiopterin. 4a-Hydroxytetrahydrobiopterin <=> Dihydrobiopterin + H2O (R04734, EC 4.2.1.96). Catalysed by 4a-hydroxytetrahydrobiopterin dehydratase: N4264_20650.
Tetrahydrobiopterin <=> 7,8-Dihydrobiopterin. Tetrahydrobiopterin + NADP+ <=> 7,8-Dihydrobiopterin + NADPH + H+ (R11765, EC 1.5.1.3, 1.5.1.33). Catalysed by dihydrofolate reductase: N4264_22345; pteridine reductase: N4264_00820.
Tyramine <=> 4-Hydroxyphenylacetaldehyde. Tyramine + H2O + Oxygen <=> 4-Hydroxyphenylacetaldehyde + Ammonia + Hydrogen peroxide (R02382, EC 1.4.3.4). Catalysed by monoamine oxidase: N4264_03875.
S-(Hydroxymethyl)glutathione <=> S-Formylglutathione. S-(Hydroxymethyl)glutathione + NAD+ <=> S-Formylglutathione + NADH + H+ (R06983, EC 1.1.1.284). Catalysed by S-(hydroxymethyl)glutathione dehydrogenase / alcohol dehydrogenase: N4264_00645.
S-Formylglutathione <=> Formate. S-Formylglutathione + H2O <=> Formate + Glutathione (R00527, EC 3.1.2.12). Catalysed by S-formylglutathione hydrolase: fghA (N4264_00640).
Molybdoenzyme molybdenum cofactor <=> Guanylyl molybdenum cofactor. Molybdoenzyme molybdenum cofactor + GTP <=> Guanylyl molybdenum cofactor + Diphosphate (R11581, EC 2.7.7.77). Catalysed by molybdenum cofactor guanylyltransferase: mobA (N4264_17845).
Molybdoenzyme molybdenum cofactor <=> Cytidylyl molybdenum cofactor. Molybdoenzyme molybdenum cofactor + CTP <=> Cytidylyl molybdenum cofactor + Diphosphate (R11582, EC 2.7.7.76). Catalysed by molybdenum cofactor cytidylyltransferase: N4264_02035.
Dopamine <=> 3,4-Dihydroxyphenylacetaldehyde. Dopamine + H2O + Oxygen <=> 3,4-Dihydroxyphenylacetaldehyde + Ammonia + Hydrogen peroxide (R04300, EC 1.4.3.4). Catalysed by monoamine oxidase: N4264_03875.
3-Methoxytyramine <=> 3-Methoxy-4-hydroxyphenylacetaldehyde. 3-Methoxytyramine + H2O + Oxygen <=> 3-Methoxy-4-hydroxyphenylacetaldehyde + Hydrogen peroxide + Ammonia (R04890, EC 1.4.3.4). Catalysed by monoamine oxidase: N4264_03875.
5-Oxoproline <=> L-Glutamate. ATP + 5-Oxoproline + 2 H2O <=> ADP + Orthophosphate + L-Glutamate (R00251, EC 3.5.2.9). Catalysed by 5-oxoprolinase (ATP-hydrolysing) subunit A: N4264_07900; 5-oxoprolinase (ATP-hydrolysing) subunit B: pxpB (N4264_07910).
Propanoate <=> Propanoyl-CoA. ATP + Propanoate + CoA <=> AMP + Diphosphate + Propanoyl-CoA (R00925, EC 6.2.1.1). Catalysed by acetyl-CoA synthetase: acs.
D-Galactosamine 6-phosphate <=> D-Tagatose 6-phosphate. D-Galactosamine 6-phosphate + H2O <=> D-Tagatose 6-phosphate + Ammonia (R08365, EC 3.5.99.-). Catalysed by D-galactosamine 6-phosphate deaminase/isomerase: N4264_13300.
D-Tagatose 6-phosphate <=> D-Tagatose 1,6-bisphosphate. D-Tagatose 6-phosphate + ATP <=> D-Tagatose 1,6-bisphosphate + ADP (R03236, EC 2.7.1.11). Catalysed by ATP-dependent phosphofructokinase / diphosphate-dependent phosphofructokinase: N4264_05130.
D-Tagatose 1,6-bisphosphate <=> D-Glyceraldehyde 3-phosphate. D-Tagatose 1,6-bisphosphate <=> Glycerone phosphate + D-Glyceraldehyde 3-phosphate (R01069, EC 4.1.2.40). Catalysed by D-tagatose-1,6-bisphosphate aldolase subunit GatZ/KbaZ: N4264_13310.
myo-Inositol 4-phosphate <=> myo-Inositol. myo-Inositol 4-phosphate + H2O <=> myo-Inositol + Orthophosphate (R01186, EC 3.1.3.25). Catalysed by myo-inositol-1(or 4)-monophosphatase: N4264_21325.
Agmatine <=> N-Carbamoylputrescine. Agmatine + H2O <=> N-Carbamoylputrescine + Ammonia (R01416, EC 3.5.3.12). Catalysed by agmatine deiminase: N4264_21680.
N-Carbamoylputrescine <=> Putrescine. N-Carbamoylputrescine + H2O <=> Putrescine + CO2 + Ammonia (R01152, EC 3.5.1.53). Catalysed by N-carbamoylputrescine amidase: N4264_18265.
L-Noradrenaline <=> 3,4-Dihydroxymandelaldehyde. L-Noradrenaline + H2O + Oxygen <=> 3,4-Dihydroxymandelaldehyde + Ammonia + Hydrogen peroxide (R02532, EC 1.4.3.4). Catalysed by monoamine oxidase: N4264_03875.
3,4-Dihydroxymandelaldehyde <=> L-Adrenaline. L-Adrenaline + H2O + Oxygen <=> 3,4-Dihydroxymandelaldehyde + Methylamine + Hydrogen peroxide (R02919, EC 1.4.3.4). Catalysed by monoamine oxidase: N4264_03875.
L-Metanephrine <=> 3-Methoxy-4-hydroxyphenylglycolaldehyde. L-Metanephrine + H2O + Oxygen <=> 3-Methoxy-4-hydroxyphenylglycolaldehyde + Hydrogen peroxide + Methylamine (R04894, EC 1.4.3.4). Catalysed by monoamine oxidase: N4264_03875.
3,4-Dihydroxymandelaldehyde <=> 3,4-Dihydroxyphenylethyleneglycol. 3,4-Dihydroxyphenylethyleneglycol + NAD+ <=> 3,4-Dihydroxymandelaldehyde + NADH + H+ (R04880, EC 1.1.1.1). Catalysed by S-(hydroxymethyl)glutathione dehydrogenase / alcohol dehydrogenase: N4264_00645.
L-Normetanephrine <=> 3-Methoxy-4-hydroxyphenylglycolaldehyde. L-Normetanephrine + H2O + Oxygen <=> 3-Methoxy-4-hydroxyphenylglycolaldehyde + Ammonia + Hydrogen peroxide (R04893, EC 1.4.3.4). Catalysed by monoamine oxidase: N4264_03875.
Creatinine <=> N-Methylhydantoin. Creatinine + H2O <=> N-Methylhydantoin + Ammonia (R02922, EC 3.5.4.21). Catalysed by cytosine/creatinine deaminase: N4264_03915.
L-Glutamate 5-semialdehyde <=> L-Glutamate. L-Glutamate 5-semialdehyde + NAD+ + H2O <=> L-Glutamate + NADH + H+ (R00245, EC 1.2.1.88). Catalysed by RHH-type transcriptional regulator, proline utilization regulon repressor / proline dehydrogenase / delta 1-pyrroline-5-carboxylate dehydrogenase: putA.
3'-Phosphoadenylyl sulfate <=> Adenylyl sulfate. 3'-Phosphoadenylyl sulfate + H2O <=> Adenylyl sulfate + Orthophosphate (R00508, EC 3.1.3.7). Catalysed by 3'(2'), 5'-bisphosphate nucleotidase: cysQ (N4264_22925).
sn-Glycerol 3-phosphate <=> Glycerone phosphate. sn-Glycerol 3-phosphate + NAD+ <=> Glycerone phosphate + NADH + H+ (R00842, EC 1.1.1.94). Catalysed by glycerol-3-phosphate dehydrogenase (NAD(P)+): N4264_02685.
sn-Glycerol 3-phosphate <=> Glycerone phosphate. sn-Glycerol 3-phosphate + NADP+ <=> Glycerone phosphate + NADPH + H+ (R00844, EC 1.1.1.94). Catalysed by glycerol-3-phosphate dehydrogenase (NAD(P)+): N4264_02685.
sn-Glycerol 3-phosphate <=> Glycerol. ATP + Glycerol <=> ADP + sn-Glycerol 3-phosphate (R00847, EC 2.7.1.30). Catalysed by glycerol kinase: glpK (N4264_00040).
sn-Glycerol 3-phosphate <=> Glycerone phosphate. sn-Glycerol 3-phosphate + FAD <=> Glycerone phosphate + FADH2 (R00848, EC 1.1.5.3). Catalysed by glycerol-3-phosphate dehydrogenase: glpD (N4264_11700).
sn-Glycerol 3-phosphate <=> 1-Acyl-sn-glycerol 3-phosphate. Acyl phosphate + sn-Glycerol 3-phosphate <=> 1-Acyl-sn-glycerol 3-phosphate + Orthophosphate (R12241, EC 2.3.1.275). Catalysed by acyl phosphate:glycerol-3-phosphate acyltransferase: plsY (N4264_24205).
1,2-Diacyl-sn-glycerol <=> Phosphatidate. ATP + 1,2-Diacyl-sn-glycerol <=> ADP + Phosphatidate (R02240, EC 2.7.1.107). Catalysed by diacylglycerol kinase (ATP): N4264_20695.
1,2-Diacyl-sn-glycerol <=> 3-D-Glucosyl-1,2-diacylglycerol. UDP-glucose + 1,2-Diacyl-sn-glycerol <=> UDP + 3-D-Glucosyl-1,2-diacylglycerol (R02689, EC 2.4.1.315). Catalysed by processive 1,2-diacylglycerol beta-glucosyltransferase: N4264_24340.
3-D-Glucosyl-1,2-diacylglycerol <=> Diglucosyldiacylglycerol. 3-D-Glucosyl-1,2-diacylglycerol + UDP-glucose <=> Diglucosyldiacylglycerol + UDP (R04377, EC 2.4.1.315). Catalysed by processive 1,2-diacylglycerol beta-glucosyltransferase: N4264_24340.
N-Acetyl-D-glucosamine 6-phosphate <=> D-Glucosamine 6-phosphate. N-Acetyl-D-glucosamine 6-phosphate + H2O <=> D-Glucosamine 6-phosphate + Acetate (R02059, EC 3.5.1.25). Catalysed by N-acetylglucosamine-6-phosphate deacetylase: nagA (N4264_04765).
3-(Methylthio)propanoate <=> 1,2-Dihydroxy-5-(methylthio)pent-1-en-3-one. 1,2-Dihydroxy-5-(methylthio)pent-1-en-3-one + Oxygen <=> 3-(Methylthio)propanoate + Formate + CO (R07363, EC 1.13.11.53). Catalysed by 1,2-dihydroxy-3-keto-5-methylthiopentene dioxygenase: N4264_20485.
Phytic acid <=> D-myo-Inositol 1,2,4,5,6-pentakisphosphate. Phytic acid + H2O <=> D-myo-Inositol 1,2,4,5,6-pentakisphosphate + Orthophosphate (R03371, EC 3.1.3.8). Catalysed by 3-phytase: N4264_08680.
Globotriaosylceramide <=> Globoside. H2O + Globoside <=> N-Acetyl-D-galactosamine + Globotriaosylceramide (R05963, EC 3.2.1.52). Catalysed by hexosaminidase: N4264_04820.
